A KEGG organism pathway
Organism: Sinorhizobium meliloti AK83 (Prokaryotes > Bacteria > Alphaproteobacteria > Sinorhizobium)
The steps and any description are KEGG's general ones. This genome's genes are matched to them by orthology.

[Reaction sequence 1]
(1) Propanoyl-CoA => (S)-Methylmalonyl-CoA. ATP + Propanoyl-CoA + HCO3- <=> ADP + Orthophosphate + (S)-Methylmalonyl-CoA (R01859, EC 6.4.1.3). Catalysed by propionyl-CoA carboxylase alpha subunit: Sinme_4286; propionyl-CoA carboxylase beta subunit: Sinme_4287; acetyl-CoA/propionyl-CoA/long-chain acyl-CoA carboxylase, biotin carboxylase, biotin carboxyl carrier protein: Sinme_6686.
(2) (S)-Methylmalonyl-CoA <=> (R)-Methylmalonyl-CoA. (R)-Methylmalonyl-CoA <=> (S)-Methylmalonyl-CoA (R02765, EC 5.1.99.1). Catalysed by methylmalonyl-CoA/ethylmalonyl-CoA epimerase: Sinme_1079.
(3) (R)-Methylmalonyl-CoA <=> Succinyl-CoA (R00833, EC 5.4.99.2). Catalysed by methylmalonyl-CoA mutase: Sinme_4285.

[Further reactions]
- Propenoyl-CoA <=> 3-Hydroxypropionyl-CoA. 3-Hydroxypropionyl-CoA <=> Propenoyl-CoA + H2O (R03045, EC 4.2.1.17). Catalysed by enoyl-CoA hydratase: Sinme_3697; 3-hydroxyacyl-CoA dehydrogenase / enoyl-CoA hydratase / 3-hydroxybutyryl-CoA epimerase: Sinme_0176.
- 3-Oxopropanoate => Acetyl-CoA. 3-Oxopropanoate + CoA + NAD+ <=> Acetyl-CoA + CO2 + NADH + H+ (R00705, EC 1.2.1.18, 1.2.1.27). Catalysed by malonate-semialdehyde dehydrogenase (acetylating) / methylmalonate-semialdehyde dehydrogenase: Sinme_0429.
- 3-Oxopropanoate => Acetyl-CoA. 3-Oxopropanoate + CoA + NADP+ <=> Acetyl-CoA + CO2 + NADPH + H+ (R00706, EC 1.2.1.18). Catalysed by malonate-semialdehyde dehydrogenase (acetylating) / methylmalonate-semialdehyde dehydrogenase: Sinme_0429.
- (Z)-But-2-ene-1,2,3-tricarboxylate <=> (2S,3R)-3-Hydroxybutane-1,2,3-tricarboxylate. (2S,3R)-3-Hydroxybutane-1,2,3-tricarboxylate <=> (Z)-But-2-ene-1,2,3-tricarboxylate + H2O (R04425, EC 4.2.1.99). Catalysed by aconitate hydratase A / 2-methylisocitrate dehydratase: Sinme_3226.
- (2S,3R)-3-Hydroxybutane-1,2,3-tricarboxylate <=> Succinate. (2S,3R)-3-Hydroxybutane-1,2,3-tricarboxylate <=> Pyruvate + Succinate (R00409, EC 4.1.3.30). Catalysed by isocitrate/methylisocitrate lyase: Sinme_0415.
- Propanoyl-CoA <=> Propionyladenylate. Propionyladenylate + CoA <=> AMP + Propanoyl-CoA (R00926, EC 6.2.1.1, 6.2.1.17). Catalysed by acetyl-CoA synthetase: Sinme_2686, Sinme_3318; propionyl-CoA synthetase: Sinme_3320.
- Propionyladenylate <=> Propanoate. ATP + Propanoate <=> Diphosphate + Propionyladenylate (R01354, EC 6.2.1.1, 6.2.1.17). Catalysed by acetyl-CoA synthetase: Sinme_2686, Sinme_3318; propionyl-CoA synthetase: Sinme_3320.
- Propanoyl phosphate <=> Propanoyl-CoA. Propanoyl-CoA + Orthophosphate <=> Propanoyl phosphate + CoA (R00921, EC 2.3.1.8). Catalysed by phosphate acetyltransferase: Sinme_4739.
- Thiamin diphosphate + 2-Oxobutanoate => 2-(alpha-Hydroxypropyl)thiamine diphosphate. 2-Oxobutanoate + Thiamin diphosphate <=> 2-(alpha-Hydroxypropyl)thiamine diphosphate + CO2 (R10996, EC 1.2.4.4). Catalysed by 2-oxoisovalerate dehydrogenase E1 component subunit alpha: Sinme_2988; 2-oxoisovalerate dehydrogenase E1 component subunit beta: Sinme_2989; 2-oxoisovalerate dehydrogenase E1 component: Sinme_4150.
- 2-(alpha-Hydroxypropyl)thiamine diphosphate + Enzyme N6-(lipoyl)lysine <=> Enzyme N6-(S-propyldihydrolipoyl)lysine + Thiamin diphosphate (R10997, EC 1.2.4.4). Catalysed by 2-oxoisovalerate dehydrogenase E1 component subunit alpha: Sinme_2988; 2-oxoisovalerate dehydrogenase E1 component subunit beta: Sinme_2989; 2-oxoisovalerate dehydrogenase E1 component: Sinme_4150.
- Enzyme N6-(S-propyldihydrolipoyl)lysine => Enzyme N6-(dihydrolipoyl)lysine + Propanoyl-CoA. Propanoyl-CoA + Enzyme N6-(dihydrolipoyl)lysine <=> CoA + Enzyme N6-(S-propyldihydrolipoyl)lysine (R10998, EC 2.3.1.168). Catalysed by 2-oxoisovalerate dehydrogenase E2 component (dihydrolipoyl transacylase): Sinme_2990.
- Enzyme N6-(dihydrolipoyl)lysine => Enzyme N6-(lipoyl)lysine. Enzyme N6-(dihydrolipoyl)lysine + NAD+ <=> Enzyme N6-(lipoyl)lysine + NADH + H+ (R07618, EC 1.8.1.4). Catalysed by dihydrolipoyl dehydrogenase: Sinme_1251, Sinme_2991, Sinme_3101.
- Propanoate <=> Propanoyl-CoA. Acetyl-CoA + Propanoate <=> Acetate + Propanoyl-CoA (R00928, EC 2.8.3.1). Catalysed by propionate CoA-transferase: Sinme_3296, Sinme_5962.
- Propanoate <=> Propanoyl phosphate. ATP + Propanoate <=> ADP + Propanoyl phosphate (R01353, EC 2.7.2.1). Catalysed by acetate kinase: Sinme_4854.
- 3-Oxopropanoate <=> beta-Alanine. L-Alanine + 3-Oxopropanoate <=> Pyruvate + beta-Alanine (R00907, EC 2.6.1.18). Catalysed by beta-alanine--pyruvate transaminase: Sinme_2452, Sinme_3285.
- beta-Alanine <=> 3-Oxopropanoate. beta-Alanine + 2-Oxoglutarate <=> 3-Oxopropanoate + L-Glutamate (R00908, EC 2.6.1.19). Catalysed by 4-aminobutyrate aminotransferase: Sinme_4852.
- Acetyl-CoA => Malonyl-CoA. ATP + Acetyl-CoA + HCO3- <=> ADP + Orthophosphate + Malonyl-CoA (R00742, EC 6.4.1.2). Catalysed by acetyl-CoA carboxylase, biotin carboxylase subunit: Sinme_1114; acetyl-CoA carboxylase carboxyl transferase subunit alpha: Sinme_2738; acetyl-CoA carboxylase carboxyl transferase subunit beta: Sinme_3361; acetyl-CoA carboxylase biotin carboxyl carrier protein: Sinme_1115; acetyl-CoA/propionyl-CoA/long-chain acyl-CoA carboxylase, biotin carboxylase, biotin carboxyl carrier protein: Sinme_6686.
- Malonyl-CoA => Acetyl-CoA. Malonyl-CoA <=> Acetyl-CoA + CO2 (R00233, EC 4.1.1.9). Catalysed by malonyl-CoA decarboxylase: Sinme_5418.
- (S)-Methylmalonate semialdehyde => Propanoyl-CoA. (S)-Methylmalonate semialdehyde + CoA + NAD+ <=> Propanoyl-CoA + CO2 + NADH + H+ (R00935, EC 1.2.1.27). Catalysed by malonate-semialdehyde dehydrogenase (acetylating) / methylmalonate-semialdehyde dehydrogenase: Sinme_0429.
- Succinate <=> Succinyl-CoA. ATP + Succinate + CoA <=> ADP + Orthophosphate + Succinyl-CoA (R00405, EC 6.2.1.5). Catalysed by succinyl-CoA synthetase alpha subunit: Sinme_3107; succinyl-CoA synthetase beta subunit: Sinme_3108.
- Glycerone phosphate => Methylglyoxal. Glycerone phosphate <=> Methylglyoxal + Orthophosphate (R01016, EC 4.2.3.3). Catalysed by methylglyoxal synthase: Sinme_3488.
- Hydroxyacetone => Propane-1,2-diol. Propane-1,2-diol + NAD+ <=> Hydroxyacetone + NADH + H+ (R10717, EC 1.1.1.6). Catalysed by glycerol dehydrogenase: Sinme_2602.
- Methylglyoxal => Hydroxyacetone. Methylglyoxal + NADH + H+ <=> Hydroxyacetone + NAD+ (R10718, EC 1.1.1.-). Catalysed by methylglyoxal reductase: Sinme_5267.
- (S)-Lactaldehyde <=> Methylglyoxal. (S)-Lactaldehyde + NAD+ <=> Methylglyoxal + NADH + H+ (R10715, EC 1.1.1.6). Catalysed by glycerol dehydrogenase: Sinme_2602.
- (S)-Lactate <=> Lactoyl-CoA. Lactoyl-CoA + Propanoate <=> (S)-Lactate + Propanoyl-CoA (R01449, EC 2.8.3.1). Catalysed by propionate CoA-transferase: Sinme_3296, Sinme_5962.

[Other genes on the map]
- Sinme_2640: Acetylornithine transaminase [K29020; EC 5.1.1.15]

This pathway is Propanoate metabolism - Sinorhizobium meliloti AK83.
KEGG pathway smk00640
Class: Metabolism > Carbohydrate metabolism

[Modules complete in this genome]
- Propanoyl-CoA metabolism, propanoyl-CoA => succinyl-CoA (M00741)
